NP_bin_48_pep (JianfengLiu1/Biohydrogen_GEMs_iMeta): Nucleotides
Organism: an organism or community that the file does not name
3 reactions and 1 gene.
The model file names no subsystems; reactions are grouped by the subsystem or pathway that their identifiers have in BiGG, VMH, KEGG or MetaCyc, so a group may be only a fragment of its pathway.

1. Adenylate kinase (d form)
   DAMP + DATP <-> 2 DADP  (cytosol)
   Genes: NP_bin_48_GM001043
   MetaNetX MNXR95454

2. ADPglucose diphosphatase, EC 3.6.1.13, 3.6.1.21, 3.6.1.9
   ADPglucose + H2O -> AMP + D-Glucose 1-phosphate + 2 H+  (cytosol)
   KEGG R00951; MetaNetX MNXR95478

3. Sulfate adenylyltransferase, EC 2.7.7.4
   ATP + H+ + Sulfate -> Adenosine 5'-phosphosulfate + Diphosphate  (cytosol)
   Rhea http://identifiers.org/rhea/18133,http://identifiers.org/rhea/18134,http://identifiers.org/rhea/18135,http://identifiers.org/rhea/18136